One subsystem of SRR9275234.asm1 (Gibbons-Lab/2021_microbiome_course_data), a genome-scale metabolic model of an organism or community that the file does not name: 3 reactions and 3 genes.
The model file names no subsystems; reactions are grouped by the subsystem or pathway that their identifiers have in BiGG, VMH, KEGG or MetaCyc, so a group may be only a fragment of its pathway.

1. Myo Inositol 1 phosphate synthase, EC 5.5.1.4
   D-Glucose 6-phosphate => 1D-myo-Inositol 1-phosphate  (cytosol)
   Genes: k141_152_19 or k141_204_56

2. 1D-myo-inositol-3-phosphate lyase (isomerizing), EC 5.5.1.4
   D-Glucose 6-phosphate <=> 1D-myo-Inositol 3-phosphate  (cytosol)
   Genes: k141_204_56

3. 1D-myo-Inositol 3-phosphate phosphohydrolase, EC 3.1.3.25
   H2O + 1D-myo-Inositol 3-phosphate => Myo-Inositol + Phosphate  (cytosol)
   Genes: k141_717_1

Genes: k141_152_19, k141_204_56, k141_717_1

Subsystem: Inositol phosphate metabolism